# Starch and sucrose metabolism - Bacillus anthracis CDC 684
KEGG pathway bah00500
Organism: Bacillus anthracis CDC 684 (Prokaryotes > Bacteria > Bacilli > Bacillus)
Genes are placed on KEGG's reference pathway by orthology. The organism may not use every step.
Class: Metabolism > Carbohydrate metabolism

Glycogen biosynthesis, glucose-1P => glycogen/starch (module M00854, complete in this genome)
Step 1: D-Glucose 1-phosphate => UDP-glucose. UTP + D-Glucose 1-phosphate <=> Diphosphate + UDP-glucose (R00289, EC 2.7.7.9). Catalysed by UTP--glucose-1-phosphate uridylyltransferase: gtaB (BAMEG_5209), BAMEG_A0122.
Step 2: UDP-glucose => Amylose. Reaction R00292. No gene is listed for this step.
Step 3: From the substrate of step 1: D-Glucose 1-phosphate => ADP-glucose. ATP + D-Glucose 1-phosphate <=> Diphosphate + ADP-glucose (R00948, EC 2.7.7.27). Catalysed by glucose-1-phosphate adenylyltransferase: glgD (BAMEG_5154), glgC (BAMEG_5155).
Step 4: ADP-glucose => Amylose. ADP-glucose + Amylose <=> ADP + Amylose (R02421, EC 2.4.1.21). Catalysed by starch synthase: glgA (BAMEG_5153).
Step 5: Amylose <=> Starch (R02110, EC 2.4.1.18). Catalysed by 1,4-alpha-glucan branching enzyme: glgB (BAMEG_5156).

Glycogen degradation, glycogen => glucose-6P (module M00855, partly present)
Step 1: Starch => D-Glucose 1-phosphate. Starch + Orthophosphate <=> Amylose + D-Glucose 1-phosphate (R02111, EC 2.4.1.1). Catalysed by glycogen phosphorylase: glgP (BAMEG_5152); pullulanase: BAMEG_1867, BAMEG_4983.
Step 2: D-Glucose 1-phosphate <=> D-Glucose 6-phosphate (R08639, EC 5.4.2.2). Catalysed by phosphoglucomutase: BAMEG_5210.

Further reactions
D-Glucose => D-Glucose 6-phosphate. ATP + D-Glucose <=> ADP + D-Glucose 6-phosphate (R00299, EC 2.7.1.2). Catalysed by glucokinase: glcK (BAMEG_4523).
D-Glucose 6-phosphate <=> D-Fructose 6-phosphate (R00771, EC 5.3.1.9). Catalysed by glucose-6-phosphate isomerase: pgi (BAMEG_5187).
alpha,alpha'-Trehalose 6-phosphate => D-Glucose + D-Glucose 6-phosphate. H2O + alpha,alpha'-Trehalose 6-phosphate <=> D-Glucose + D-Glucose 6-phosphate (R00837, EC 3.2.1.93). Catalysed by trehalose-6-phosphate hydrolase: treC (BAMEG_3955).
alpha,alpha-Trehalose => alpha,alpha'-Trehalose 6-phosphate. alpha,alpha-Trehalose + Protein N(pi)-phospho-L-histidine <=> alpha,alpha'-Trehalose 6-phosphate + Protein histidine (R02780, EC 2.7.1.201). Catalysed by sugar PTS system EIIA component: BAMEG_5609; trehalose PTS system EIIBC or EIIBCA component: treB (BAMEG_3956).
Cellobiose => 6-Phospho-beta-D-glucosyl-(1,4)-D-glucose. Protein N(pi)-phospho-L-histidine + Cellobiose <=> Protein histidine + 6-Phospho-beta-D-glucosyl-(1,4)-D-glucose (R11172, EC 2.7.1.205). Catalysed by cellobiose PTS system EIIA component: celC2 (BAMEG_5492), celC3 (BAMEG_5497), celC1 (BAMEG_3767); cellobiose PTS system EIIB component: celA2 (BAMEG_5494), celA3 (BAMEG_5499), BAMEG_2139, celA1 (BAMEG_3766); cellobiose PTS system EIIC component: celB2 (BAMEG_5493), celB3 (BAMEG_5498), celB1 (BAMEG_3765), BAMEG_2138.
6-Phospho-beta-D-glucosyl-(1,4)-D-glucose => D-Glucose 6-phosphate + D-Glucose. 6-Phospho-beta-D-glucosyl-(1,4)-D-glucose + H2O <=> D-Glucose + D-Glucose 6-phosphate (R00839, EC 3.2.1.86). Catalysed by 6-phospho-beta-glucosidase: celF (BAMEG_5491).
Starch <=> Dextrin + Maltose (R02112, EC 3.2.1.1, 3.2.1.133). Catalysed by alpha-amylase: amyS (BAMEG_1080); cyclomaltodextrinase / maltogenic alpha-amylase / neopullulanase: BAMEG_4271.
Maltose => D-Glucose. Maltose + H2O <=> 2 D-Glucose (R00028, EC 3.2.1.20). Catalysed by alpha-glucosidase: BAMEG_0435.
Maltose => Maltose 6'-phosphate. Protein N(pi)-phospho-L-histidine + Maltose <=> Protein histidine + Maltose 6'-phosphate (R04111, EC 2.7.1.208). Catalysed by sugar PTS system EIIA component: BAMEG_5609; maltose PTS system EIICB or EIICBA component: BAMEG_0436.
Maltose 6'-phosphate => Maltose. Maltose 6'-phosphate + H2O <=> Maltose + Orthophosphate (R10486, EC 3.1.3.90). Catalysed by maltose 6'-phosphate phosphatase: BAMEG_0437.
Dextrin => D-Glucose. Dextrin + H2O <=> D-Glucose + Dextrin (R01791, EC 3.2.1.10). Catalysed by oligo-1,6-glucosidase: malL (BAMEG_4272).
Cyclomaltodextrin => Maltodextrin. Cyclomaltodextrin + H2O <=> Maltodextrin (R03122, EC 3.2.1.54). Catalysed by cyclomaltodextrinase / maltogenic alpha-amylase / neopullulanase: BAMEG_4271.
Maltodextrin => Maltose. Maltodextrin + H2O <=> Maltose (R11262, EC 3.2.1.1, 3.2.1.133). Catalysed by alpha-amylase: amyS; cyclomaltodextrinase / maltogenic alpha-amylase / neopullulanase: BAMEG_4271.
Sucrose => D-Glucose + D-Fructose. Sucrose + H2O <=> D-Fructose + D-Glucose (R00801, EC 3.2.1.10, 3.2.1.20, 3.2.1.26). Catalysed by oligo-1,6-glucosidase: malL; alpha-glucosidase: BAMEG_0435; beta-fructofuranosidase: scrB (BAMEG_3805).
D-Fructose => D-Fructose 6-phosphate. ATP + D-Fructose <=> ADP + D-Fructose 6-phosphate (R00760, EC 2.7.1.4). Catalysed by fructokinase: scrK (BAMEG_3806).
Sucrose => Sucrose 6-phosphate. Sucrose + Protein N(pi)-phospho-L-histidine <=> Sucrose 6-phosphate + Protein histidine (R00811, EC 2.7.1.211). Catalysed by sucrose PTS system EIIBCA or EIIBC component: scrA (BAMEG_3804), BAMEG_3733.
Sucrose 6-phosphate => D-Fructose + D-Glucose 6-phosphate. Sucrose 6-phosphate + H2O <=> D-Fructose + D-Glucose 6-phosphate (R03921, EC 3.2.1.26). Catalysed by beta-fructofuranosidase: scrB.
Isomaltose => D-Glucose. Isomaltose + H2O <=> alpha-D-Glucose + D-Glucose (R01718, EC 3.2.1.10). Catalysed by oligo-1,6-glucosidase: malL.

Modules complete in this genome
Glycogen biosynthesis, glucose-1P => glycogen/starch (M00854)
